AGORA2 Klebsiella pneumoniae 1162281: Ubiquinone and other terpenoid-quinone biosynthesis
Organism: Klebsiella pneumoniae 1162281
24 reactions and 19 genes.
Reactions are grouped by the subsystem they have in other AGORA2 strains.

- 2-Octaprenyl-3-methyl-6-methoxy-1,4-benzoquinone + NADPH + O2 → H2O + NADP+ + 2-Octaprenyl-3-methyl-5-hydroxy-6-methoxy-1,4-benzoquinone in the cytoplasm. oxidoreductase (EC 1.14.13.-), encoded by 1037908.3.2756_16.peg.
- S-Adenosyl-L-methionine + 2-Octaprenyl-3-methyl-5-hydroxy-6-methoxy-1,4-benzoquinone ⇌ S-Adenosyl-L-homocysteine + Ubiquinone-8 in the cytoplasm. 3-demethylubiquinone-9 3-o-methyltransferase (EC 2.1.1.64), encoded by 1037908.3.1475_11.peg or 1037908.3.1475_11.peg or 1037908.3.42_11.peg or 1037908.3.42_11.peg.
- 2-Demethylmenaquinone 8 + S-Adenosyl-L-methionine ⇌ S-Adenosyl-L-homocysteine + H+ + Menaquinone 8 in the cytoplasm. S-adenosylmethione:2-demthylmenaquinone methyltransferase (menaquinone 8), encoded by 1037908.3.909.peg.
- 2-Demethylmenaquinol 8 + S-Adenosyl-L-methionine → S-Adenosyl-L-homocysteine + H+ + Menaquinol 8 in the cytoplasm. S-adenosylmethione:2-demthylmenaquinole methyltransferase (menaquinone 8) (EC 2.1.1.163), no gene assigned.
- chorismate → 4-hydroxybenzoate + Pyruvate in the cytoplasm. Chorismate pyruvate lyase (EC 4.1.3.40), encoded by 1037908.3.470_1.peg.
- 4-hydroxybenzoate + all-trans-Octaprenyl diphosphate → 3-Octaprenyl-4-hydroxybenzoate + Diphosphate in the cytoplasm. Hydroxybenzoate octaprenyltransferase (EC 2.5.1.39), encoded by 1037908.3.469_4.peg.
- 3-Octaprenyl-4-hydroxybenzoate + H+ → 2-Octaprenylphenol + CO2 in the cytoplasm. Octaprenyl-hydroxybenzoate decarboxylase (EC 4.1.1.-), encoded by 1037908.3.3379_6.peg or 1037908.3.918_6.peg.
- 2-Octaprenylphenol + H+ + NADPH + O2 → 2-Octaprenyl-6-hydroxyphenol + H2O + NADP+ in the cytoplasm. R04987 (EC 1.14.13.-), encoded by 1037908.3.1081.peg.
- 2-Octaprenyl-6-hydroxyphenol + S-Adenosyl-L-methionine → 2-Octaprenyl-6-methoxyphenol + S-Adenosyl-L-homocysteine + H+ in the cytoplasm. 2-octaprenyl-6-hydroxyphenol methylase (EC 2.1.1.222, 2.1.1.64), encoded by 1037908.3.1475_11.peg or 1037908.3.1475_11.peg or 1037908.3.42_11.peg or 1037908.3.42_11.peg.
- 2-Octaprenyl-6-methoxyphenol + O2 → 2-Octaprenyl-6-methoxy-1,4-benzoquinone + H2O in the cytoplasm. 2-octaprenyl-6-methoxyphenol hydroxylase (EC 1.14.13.-), encoded by 1037908.3.1082.peg.
- 2-Octaprenyl-6-methoxyphenol + 2 ATP + 3 H2O + NAD+ → 2-Octaprenyl-6-methoxy-1,4-benzoquinol + 2 ADP + 3 H+ + NADH + 2 phosphate in the cytoplasm. 2-octaprenyl-6-methoxyphenol hydroxylase (anaerobic) (EC 1.14.13.-), no gene assigned.
- 2-Octaprenyl-6-methoxy-1,4-benzoquinol + S-Adenosyl-L-methionine → 2-Octaprenyl-3-methyl-6-methoxy- 1,4-benzoquinol + S-Adenosyl-L-homocysteine + H+ in the cytoplasm. 2-Octaprenyl-6-methoxy-benzoquinol methylase (EC 2.1.1.201), no gene assigned.
- 2-Octaprenyl-3-methyl-6-methoxy- 1,4-benzoquinol + 2 ATP + 3 H2O + NAD+ → 2-Octaprenyl-3-methyl-5-hydroxy-6-methoxy-1,4-benzoquinol + 2 ADP + 3 H+ + NADH + 2 phosphate in the cytoplasm. 2-Octaprenyl-3-methyl-6-methoxy-1,4-benzoquinol hydroxylase (anaerobic) (EC 1.14.13.-), no gene assigned.
- 2-Octaprenyl-3-methyl-5-hydroxy-6-methoxy-1,4-benzoquinol + S-Adenosyl-L-methionine → S-Adenosyl-L-homocysteine + H+ + Ubiquinol-8 in the cytoplasm. 3-Dimethylubiquinonol 3-methyltransferase (EC 2.1.1.64), no gene assigned.
- 2-Octaprenylphenol + 2 ATP + 3 H2O + NAD+ → 2-Octaprenyl-6-hydroxyphenol + 2 ADP + 3 H+ + NADH + 2 phosphate in the cytoplasm. 2-Octaprenylphenol hydroxylase (anaerobic), no gene assigned.
- chorismate ⇌ Isochorismate in the cytoplasm. isochorismate synthase (EC 5.4.99.6), encoded by 1037908.3.3101.peg.
- 2-Oxoglutarate + H+ + Isochorismate → 2-Succinyl-5-enolpyruvyl-6-hydroxy-3-cyclohexene-1-carboxylate + CO2 in the cytoplasm. 2-succinyl-5-enolpyruvyl-6-hydroxy-3-cyclohexene-1-carboxylic-acid synthase (EC 2.2.1.9), encoded by 1037908.3.3100.peg.
- 2-Succinyl-5-enolpyruvyl-6-hydroxy-3-cyclohexene-1-carboxylate → 2-Succinyl-6-hydroxy-2,4-cyclohexadiene-1-carboxylate + Pyruvate in the cytoplasm. 2-succinyl-6-hydroxy-2,4-cyclohexadiene-1-carboxylate synthase (EC 4.2.99.20), encoded by 1037908.3.3099.peg.
- 2-Succinyl-6-hydroxy-2,4-cyclohexadiene-1-carboxylate → H2O + o-Succinylbenzoate in the cytoplasm. O-succinylbenzoate-CoA synthase (EC 4.2.1.-), encoded by 1037908.3.3097.peg.
- ATP + CoA + o-Succinylbenzoate → AMP + Diphosphate + O-Succinylbenzoyl-CoA in the cytoplasm. o-succinylbenzoate-CoA ligase (EC 6.2.1.26), encoded by 1037908.3.3096.peg.
- H+ + O-Succinylbenzoyl-CoA → 1,4-Dihydroxy-2-naphthoyl-CoA + H2O in the cytoplasm. 1,4-dihydroxy-2-naphthoyl-CoA synthase, encoded by kp1162281_RS16060.
- 1,4-Dihydroxy-2-naphthoyl-CoA + H2O → CoA + 1,4-Dihydroxy-2-naphthoate + H+ in the cytoplasm. 1,4-dihydroxy-2-naphthoyl-CoA hydrolase, encoded by 1037908.3.4251.peg.
- 1,4-Dihydroxy-2-naphthoate + all-trans-Octaprenyl diphosphate → 2-Demethylmenaquinone 8 + CO2 + H+ + Diphosphate in the cytoplasm. 1,4-dihydroxy-2-naphthoate octaprenyltransferase, encoded by 1037908.3.4130.peg.
- O-Succinylbenzoyl-CoA → CoA + 1,4-Dihydroxy-2-naphthoate in the cytoplasm. naphthoate synthase (EC 4.1.3.36), encoded by 1037908.3.3098.peg.

Genes: 1037908.3.2756_16.peg, 1037908.3.1082.peg, 1037908.3.909.peg, 1037908.3.470_1.peg, 1037908.3.4130.peg, kp1162281_RS16060, 1037908.3.1475_11.peg, 1037908.3.42_11.peg, 1037908.3.469_4.peg, 1037908.3.3101.peg, 1037908.3.4251.peg, 1037908.3.1081.peg, 1037908.3.3098.peg, 1037908.3.3379_6.peg, 1037908.3.918_6.peg, 1037908.3.3100.peg, 1037908.3.3099.peg, 1037908.3.3096.peg, 1037908.3.3097.peg